Reactions with no subsystem in an organism or community that the file does not name
Subsystem of NT5020 (franciscozorrilla/melanie_screen_GEMs), a genome-scale metabolic model of an organism or community that the file does not name. It holds 19 reactions and 12 genes.

1. Arsenate reductase (thioredoxin), EC 1.20.4.4
   Arsenate + Reduced thioredoxin => Arsenite + H2O + Oxidized thioredoxin  (cytosol)
   Genes: NC_014371_1_987

2. 3 hydroxyacyl CoA dehydratase  3 hydroxydodecanoyl CoA
   (S)-3-Hydroxydodecanoyl-CoA <=> H2O + Trans Dodec 2 enoyl CoA  (cytosol)

3. NAD(P)H-flavin oxidoreductase, EC 1.5.1.39
   Reduced FMN + Nicotinamide adenine dinucleotide phosphate => FMN + H+ + Nicotinamide adenine dinucleotide phosphate - reduced  (cytosol)
   Genes: NC_014370_1_537 and NC_014370_1_541

4. Flavodoxin reductase (NADPH), EC 1.19.1.1, 1.19.1.
   H+ + Nicotinamide adenine dinucleotide phosphate - reduced + Flavodoxin (oxidized) - obsolete => Nicotinamide adenine dinucleotide phosphate + Flavodoxin (reduced) - obsolete  (cytosol)
   Genes: NC_014370_1_537 or NC_014370_1_85

5. Glutathione peroxidase
   Oxidized glutathione + 2 H2O <=> 2 Reduced glutathione + Hydrogen peroxide  (extracellular space)
   Genes: NC_014370_1_83

6. 3-ketoacyl-CoA thiolase, EC 2.3.1.9
   3-Oxohexanoyl-CoA + Coenzyme A => Acetyl-CoA + Butanoyl-CoA  (cytosol)

7. Pyruvate synthase
   Coenzyme A + Pyruvate + Ferredoxin (oxidized form 4:2) <=> Acetyl-CoA + CO2 + H+ + Ferredoxin (reduced form 4:2)  (cytosol)
   Genes: NC_014370_1_575

8. Ferredoxin : nadp reductase
   H+ + Nicotinamide adenine dinucleotide - reduced + 2 Nicotinamide adenine dinucleotide phosphate + Ferredoxin (reduced form 4:2) => Nicotinamide adenine dinucleotide + 2 Nicotinamide adenine dinucleotide phosphate - reduced + Ferredoxin (oxidized form 4:2)  (cytosol)
   Genes: NC_014371_1_565

9. Oxygen Independent coproporphyrinogen-III oxidase
   2 S-Adenosyl-L-methionine + Coproporphyrinogen III + 2 Nicotinamide adenine dinucleotide phosphate - reduced + 2 Ferredoxin (oxidized form 4:2) => 2 CO2 + 2 5'-Deoxyadenosine + 2 H+ + 2 L-Methionine + 2 Nicotinamide adenine dinucleotide phosphate + Protoporphyrinogen IX + 2 Ferredoxin (reduced form 4:2)  (cytosol)
   Genes: NC_014371_1_188

10. Nitrogenase
   16 ATP + 16 H2O + 4 Ferredoxin (reduced form 4:2) + Nitrogen => 16 ADP + 6 H+ + H2 + 2 Ammonium + 16 Phosphate + 4 Ferredoxin (oxidized form 4:2)  (cytosol)
   Genes: NC_014370_1_1084

11. Biomass reaction
   0.000215957 10-Formyltetrahydrofolate + 0.497466 L-Alanine + 0.000215957 S-Adenosyl-L-methionine + 0.286451 L-Arginine + 0.233442 L-Asparagine + 0.233442 L-Aspartate + 52.4155 ATP + 0.00504062 Calcium + 0.00504062 Chloride + 0.000557809 Coenzyme A + 9.68419e-05 Co2+ + 0.129292 CTP + 0.000686609 Cu2+ + 0.0886878 L-Cysteine + 0.0253397 DATP + 0.0261638 DCTP + 0.0261638 DGTP + 0.0253397 DTTP + 0.000215957 Flavin adenine dinucleotide oxidized + 0.00650293 Fe2+ + 0.00756142 Fe3+ + 0.254849 L-Glutamine + 0.254849 L-Glutamate + 0.59329 Glycine + 0.208303 GTP + 47.0666 H2O + 0.0917461 L-Histidine + 0.281354 L-Isoleucine + 0.189029 Potassium + 0.436303 L-Leucine + 0.332324 L-Lysine + 0.148832 L-Methionine + 0.00840103 Magnesium + 0.000215957 5,10-Methylenetetrahydrofolate + 0.000669178 Mn2+ + 9.68419e-05 Menaquinol 8 + 0.00177318 Nicotinamide adenine dinucleotide + 0.000432883 Nicotinamide adenine dinucleotide phosphate + 0.179414 L-Phenylalanine + 0.214074 L-Proline + 0.000215957 Pyridoxal 5'-phosphate + 0.000215957 Riboflavin + 0.208977 L-Serine + 0.004201 Sulfate + 0.000215957 5,6,7,8-Tetrahydrofolate + 0.000215957 Thiamine diphosphate + 0.245675 L-Threonine + 0.0550478 L-Tryptophan + 0.133541 L-Tyrosine + 0.0968419 Undecaprenyl-diphospho-N-acetylmuramoyl-(N-acetylglucosamine)-L-ala-D-glu-meso-2,6-diaminopimeloyl-D-ala-D-ala + 0.139553 UTP + 0.409798 L-Valine + 0.000330231 Zinc => 52.2462 ADP + 52.2462 H+ + 52.242 Phosphate + 0.749462 Diphosphate  (cytosol)

12. 3-ketoacyl-CoA thiolase, EC 2.3.1.9
   3-Oxooctanoyl-CoA + Coenzyme A => Acetyl-CoA + Hexanoyl-CoA (n-C6:0CoA)  (cytosol)

13. 3-ketoacyl-CoA thiolase, EC 2.3.1.9
   3-Oxododecanoyl-CoA + Coenzyme A => Acetyl-CoA + Decanoyl-CoA (n-C10:0CoA)  (cytosol)

14. 3-ketoacyl-CoA thiolase, EC 2.3.1.9
   3-Oxotetradecanoyl-CoA + Coenzyme A => Acetyl-CoA + Dodecanoyl-CoA (n-C12:0CoA)  (cytosol)

15. Phosphoglucosamine mutase, EC 5.4.2.10
   D-Glucosamine 6-phosphate => D-Glucosamine 1-phosphate  (cytosol)

16. Phosphoglycerate kinase
   3-Phospho-D-glyceroyl phosphate + ADP <=> 3-Phospho-D-glycerate + ATP  (cytosol)
   Genes: NC_014371_1_567

17. Phosphoglycerate mutase, EC 5.4.2.12
   3-Phospho-D-glycerate <=> D-Glycerate 2-phosphate  (cytosol)
   Genes: NC_014370_1_197 or NC_014371_1_35

18. SCYSSL
   2 Reduced glutathione + S-Sulfo-L-cysteine <=> L-Cysteine + Oxidized glutathione + H+ + Sulfite  (cytosol)

19. Succinyldiaminopimelate transaminase, EC 2.6.1.17
   L-Glutamate + N-Succinyl-2-L-amino-6-oxoheptanedioate => 2-Oxoglutarate + N-Succinyl-LL-2,6-diaminoheptanedioate  (cytosol)

Genes: NC_014371_1_987, NC_014371_1_188, NC_014370_1_537, NC_014370_1_541, NC_014370_1_85, NC_014371_1_565, NC_014370_1_83, NC_014370_1_1084, NC_014371_1_567, NC_014370_1_197, NC_014371_1_35, NC_014370_1_575